Pathway: Pyruvate metabolism - Hydrogenophaga sp. BPS33
KEGG pathway hyn00620
Organism: Hydrogenophaga sp. BPS33 (Prokaryotes > Bacteria > Betaproteobacteria > Hydrogenophaga)
Derived from the reference map by orthology, which does not show that the pathway is active here.
Class: Metabolism > Carbohydrate metabolism

[Pyruvate oxidation, pyruvate => acetyl-CoA (module M00307, complete in this genome)]
Step 1: Pyruvate + Thiamin diphosphate => 2-(alpha-Hydroxyethyl)thiamine diphosphate. Pyruvate + Thiamin diphosphate <=> 2-(alpha-Hydroxyethyl)thiamine diphosphate + CO2 (R00014, EC 1.2.4.1). Catalysed by pyruvate dehydrogenase E1 component: mdeB (F9K07_11850), aceE (F9K07_13225).
Step 2: 2-(alpha-Hydroxyethyl)thiamine diphosphate + Enzyme N6-(lipoyl)lysine <=> [Dihydrolipoyllysine-residue acetyltransferase] S-acetyldihydrolipoyllysine + Thiamin diphosphate (R03270, EC 1.2.4.1). Catalysed by pyruvate dehydrogenase E1 component: mdeB, aceE.
Step 3: [Dihydrolipoyllysine-residue acetyltransferase] S-acetyldihydrolipoyllysine <=> Acetyl-CoA + Enzyme N6-(dihydrolipoyl)lysine. Acetyl-CoA + Enzyme N6-(dihydrolipoyl)lysine <=> CoA + [Dihydrolipoyllysine-residue acetyltransferase] S-acetyldihydrolipoyllysine (R02569, EC 2.3.1.12). Catalysed by pyruvate dehydrogenase E2 component (dihydrolipoyllysine-residue acetyltransferase): F9K07_02825, aceF (F9K07_13230), F9K07_15560.
Alternative to steps 1-3: Pyruvate => Acetyl-CoA. Pyruvate + CoA + NAD+ <=> Acetyl-CoA + CO2 + NADH + H+ (R00209, EC 1.2.1.104). Catalysed by pyruvate dehydrogenase E1 component: mdeB, aceE; dihydrolipoyl dehydrogenase: lpdA (F9K07_02830), lpdA (F9K07_13235), lpdA (F9K07_13290); pyruvate dehydrogenase E2 component (dihydrolipoyllysine-residue acetyltransferase): F9K07_02825, aceF, F9K07_15560.
Step 4: Enzyme N6-(dihydrolipoyl)lysine <=> Enzyme N6-(lipoyl)lysine. Enzyme N6-(dihydrolipoyl)lysine + NAD+ <=> Enzyme N6-(lipoyl)lysine + NADH + H+ (R07618, EC 1.8.1.4). Catalysed by dihydrolipoyl dehydrogenase: lpdA.

[CAM (Crassulacean acid metabolism), dark (module M00168, complete in this genome)]
Step 1: Phosphoenolpyruvate + CO2 => Oxaloacetate. Orthophosphate + Oxaloacetate <=> H2O + Phosphoenolpyruvate + CO2 (R00345, EC 4.1.1.31). Catalysed by phosphoenolpyruvate carboxylase: F9K07_08430.
Step 2: Oxaloacetate <=> (S)-Malate. (S)-Malate + NAD+ <=> Oxaloacetate + NADH + H+ (R00342, EC 1.1.1.37). Catalysed by malate dehydrogenase: F9K07_09695.

[Further reactions]
(S)-Malate <=> Pyruvate + CO2. (S)-Malate + NADP+ <=> Pyruvate + CO2 + NADPH + H+ (R00216, EC 1.1.1.40). Catalysed by malate dehydrogenase (oxaloacetate-decarboxylating)(NADP+): F9K07_09395, F9K07_29150.
Pyruvate <=> Phosphoenolpyruvate. ATP + Pyruvate + H2O <=> AMP + Phosphoenolpyruvate + Orthophosphate (R00199, EC 2.7.9.2). Catalysed by pyruvate, water dikinase: ppsA (F9K07_18170).
Phosphoenolpyruvate => Pyruvate. ATP + Pyruvate <=> ADP + Phosphoenolpyruvate (R00200, EC 2.7.1.40). Catalysed by pyruvate kinase: pyk (F9K07_03310).
Acetate <=> Acetyl-CoA. ATP + Acetate + CoA <=> ADP + Acetyl-CoA + Orthophosphate (R00229, EC 6.2.1.13). Catalysed by acetate---CoA ligase (ADP-forming): F9K07_04575, F9K07_05250, F9K07_06175, F9K07_06210, F9K07_06725, F9K07_07110, F9K07_22790.
Acetate <=> Acetyl adenylate. ATP + Acetate <=> Diphosphate + Acetyl adenylate (R00316, EC 6.2.1.1). Catalysed by acetyl-CoA synthetase: F9K07_02610, acs (F9K07_16990), F9K07_23000.
Acetyl adenylate <=> Acetyl-CoA. Acetyl adenylate + CoA <=> AMP + Acetyl-CoA (R00236, EC 6.2.1.1). Catalysed by acetyl-CoA synthetase: F9K07_02610, acs, F9K07_23000.
Acetyl-CoA => Acetoacetyl-CoA. 2 Acetyl-CoA <=> CoA + Acetoacetyl-CoA (R00238, EC 2.3.1.9). Catalysed by acetyl-CoA C-acetyltransferase: F9K07_02645, F9K07_03150, F9K07_03920, F9K07_04845, F9K07_06790, F9K07_08235, F9K07_10765, F9K07_12110, F9K07_13555, F9K07_13670, F9K07_21670, F9K07_22105, F9K07_22225, F9K07_24720, F9K07_26065.
Acetyl-CoA => (S)-Malate. (S)-Malate + CoA <=> Acetyl-CoA + H2O + Glyoxylate (R00472, EC 2.3.3.9). Catalysed by malate synthase: F9K07_27590.
Acetyl-CoA => Malonyl-CoA. ATP + Acetyl-CoA + HCO3- <=> ADP + Orthophosphate + Malonyl-CoA (R00742, EC 6.4.1.2). Catalysed by acetyl-CoA carboxylase, biotin carboxylase subunit: F9K07_14635, accC (F9K07_24260); acetyl-CoA carboxylase carboxyl transferase subunit alpha: F9K07_18860; acetyl-CoA carboxylase carboxyl transferase subunit beta: F9K07_09600; acetyl-CoA carboxylase biotin carboxyl carrier protein: F9K07_13040, F9K07_14630, F9K07_24265.
Acetyl-CoA => alpha-Isopropylmalate. alpha-Isopropylmalate + CoA <=> Acetyl-CoA + 3-Methyl-2-oxobutanoic acid + H2O (R01213, EC 2.3.3.13). Catalysed by 2-isopropylmalate synthase: F9K07_16165, leuA (F9K07_16170).
(R)-Lactate => Pyruvate. (R)-Lactate + 2 Ferricytochrome c <=> Pyruvate + 2 Ferrocytochrome c + 2 H+ (R00197, EC 1.1.2.4). Catalysed by D-lactate dehydrogenase (cytochrome): F9K07_01190, F9K07_23340.
Phosphoenolpyruvate => Pyruvate. Nucleoside triphosphate + Pyruvate <=> NDP + Phosphoenolpyruvate (R02320, EC 2.7.1.40). Catalysed by pyruvate kinase: pyk.
Oxaloacetate <=> Phosphoenolpyruvate. GTP + Oxaloacetate <=> GDP + Phosphoenolpyruvate + CO2 (R00431, EC 4.1.1.32). Catalysed by phosphoenolpyruvate carboxykinase (GTP): F9K07_01350.
Oxaloacetate <=> Phosphoenolpyruvate. ITP + Oxaloacetate <=> IDP + Phosphoenolpyruvate + CO2 (R00726, EC 4.1.1.32). Catalysed by phosphoenolpyruvate carboxykinase (GTP): F9K07_01350.
(S)-Malate <=> Fumarate. (S)-Malate <=> Fumarate + H2O (R01082, EC 4.2.1.2). Catalysed by fumarate hydratase, class I: F9K07_17070; fumarate hydratase subunit alpha: F9K07_17275; fumarate hydratase subunit beta: F9K07_17280; fumarate hydratase, class II: fumC (F9K07_17040).
Acetaldehyde <=> Acetyl-CoA. Acetaldehyde + CoA + NAD+ <=> Acetyl-CoA + NADH + H+ (R00228, EC 1.2.1.10). Catalysed by acetaldehyde/propanal dehydrogenase: F9K07_02770, F9K07_11455.
Acetaldehyde <=> Acetate. Acetaldehyde + NAD+ + H2O <=> Acetate + NADH + H+ (R00710, EC 1.2.1.3). Catalysed by aldehyde dehydrogenase (NAD+): F9K07_06860, F9K07_21395; alcohol / (R,R)-butanediol / aldehyde dehydrogenase: F9K07_06530.
Ethanol <=> Acetaldehyde. Ethanol + NAD+ <=> Acetaldehyde + NADH + H+ (R00754, EC 1.1.1.1). Catalysed by S-(hydroxymethyl)glutathione dehydrogenase / alcohol dehydrogenase: F9K07_24825; alcohol dehydrogenase, propanol-preferring: adhP (F9K07_15590); alcohol / (R,R)-butanediol / aldehyde dehydrogenase: F9K07_06530.
(R)-S-Lactoylglutathione => (R)-Lactate. (R)-S-Lactoylglutathione + H2O <=> Glutathione + (R)-Lactate (R01736, EC 3.1.2.6). Catalysed by hydroxyacylglutathione hydrolase: F9K07_01990, gloB (F9K07_16260).
(R)-Lactaldehyde <=> Methylglyoxal. (R)-Lactaldehyde + NAD+ <=> Methylglyoxal + NADH + H+ (R02527, EC 1.1.1.79). Catalysed by glyoxylate/hydroxypyruvate reductase: F9K07_04000.
(R)-S-Lactoylglutathione <=> Methylglyoxal. (R)-S-Lactoylglutathione <=> Glutathione + Methylglyoxal (R02530, EC 4.4.1.5). Catalysed by lactoylglutathione lyase: gloA (F9K07_10195), F9K07_13810.

[Other genes on the map]
F9K07_22135: alpha-hydroxy-acid oxidizing protein [K29125; EC 1.1.5.15]
F9K07_22435: alpha-hydroxy-acid oxidizing protein [K29125; EC 1.1.5.15]
F9K07_12330: D-glycerate dehydrogenase [K00090; EC 1.1.1.79, 1.1.1.81, 1.1.1.215]
F9K07_16955: D-glycerate dehydrogenase [K00090; EC 1.1.1.79, 1.1.1.81, 1.1.1.215]

[Modules complete in this genome]
CAM (Crassulacean acid metabolism), dark (M00168)
Pyruvate oxidation, pyruvate => acetyl-CoA (M00307)
